One subsystem of 28037.232 (emmamglass/Bacterial_Pathogens_GENRE_Database), a genome-scale metabolic model of Streptococcus mitis: 24 reactions and 33 genes.
The model file names no subsystems; reactions are grouped by the subsystem or pathway that their identifiers have in BiGG, VMH, KEGG or MetaCyc, so a group may be only a fragment of its pathway.
Identifiers like stra:ATM98_02230 are KEGG genes, often of other species, which seem to stand in for this genome's matching genes.

1. (S)-Lactate:NAD+ oxidoreductase, EC 1.1.1.27
   NAD + L-Lactate <-> NADH + Pyruvate + H+  (cytosol)
   Genes: stra:ATM98_02230

2. pyruvate dehydrogenase E1 component alpha subunit, EC 1.2.4.1, 2.2.1.6, 4.1.1.1
   Pyruvate + TPP + H+ -> CO2 + 2-Hydroxyethyl-ThPP  (cytosol)
   Genes: smb:smi_1825 or sgo:SGO_1132 or sor:SOR_0987 or spn:SP_0446

3. 2-(alpha-Hydroxyethyl)thiamine diphosphate:lipoamide, EC 1.2.4.1
   Lipoamide + 2-Hydroxyethyl-ThPP <-> TPP + S-Acetyldihydrolipoamide  (cytosol)
   Genes: sgo:SGO_1132 or sor:SOR_0987

4. DIHYDLIPACETRANS-RXN, EC 2.3.1.12
   Acetyl-CoA + Dihydrolipoamide <-> CoA + S-Acetyldihydrolipoamide  (cytosol)
   Genes: sne:SPN23F10660

5. ATP:pyruvate 2-O-phosphotransferase, EC 2.7.1.40
   ADP + Phosphoenolpyruvate + H+ <-> ATP + Pyruvate  (cytosol)
   Genes: sgw:D7D53_03505

6. Enzyme N6-(Dihydrolipoyl)Lysine:Nad+ Oxidoreductase; Dihydrolipoyl Dehydrogenase, EC 1.8.1.4
   Dihydrolipoamide-E + NAD <-> Enzyme N6-(lipoyl)lysine + NADH + H+  (cytosol)
   Genes: strn:SNAG_0996

7. Aldose 1-epimerase, EC 5.1.3.3
   D-Glucose <-> beta-D-Glucose  (cytosol)
   Genes: sor:SOR_0063 or ssv:SSU98_0443 or taj:C1A40_00255

8. Glucokinase, EC 2.7.1.1, 2.7.1.2
   beta-D-Glucose + ATP <-> beta-D-Glucose 6-phosphate + ADP + H+  (cytosol)
   Genes: fmo:C4N19_01680 or cbe:Cbei_4565 or sgw:D7D53_05565 or myl:C3E77_01360

9. Glucose-6-Phosphate Isomerase, EC 5.1.3.15, 5.3.1.9
   D-glucose-6-phosphate <-> beta-D-Glucose 6-phosphate  (cytosol)
   Genes: std:SPPN_10515

10. Glucose-6-Phosphate Isomerase, EC 5.3.1.9
   beta-D-Glucose 6-phosphate <-> D-fructose-6-phosphate  (cytosol)
   Genes: std:SPPN_10515

11. Salicin 6-phosphate glucohydrolase, EC 3.2.1.86
   Salicin-6P + H2O <-> Saligenin + beta-D-Glucose 6-phosphate  (cytosol)
   Genes: sni:INV104_02240

12. Arbutin 6-phosphate glucohydrolase, EC 3.2.1.86
   Arbutin-6P + H2O <-> Quinol + beta-D-Glucose 6-phosphate  (cytosol)
   Genes: sni:INV104_02240

13. Phosphoglucomutase, EC 5.4.2.2, 5.4.2.5
   Glucose-1-phosphate <-> D-glucose-6-phosphate  (cytosol)
   Genes: salx:SALLE_v1c03860 or std:SPPN_07340

14. Alpha-D-Glucose-1-Phosphate Phosphohydrolase, EC 3.1.3.10
   H2O + Glucose-1-phosphate -> Phosphate + ALPHA-D-GLUCOSE  (cytosol)
   Genes: snt:SPT_1884

15. ATP:alpha-D-glucose 6-phosphotransferase, EC 2.7.1.1, 2.7.1.2
   ALPHA-D-GLUCOSE + ATP <-> 6-O-phosphonato-alpha-D-glucopyranose + ADP + H+  (cytosol)
   Genes: fmo:C4N19_01680 or cbe:Cbei_4565 or sgw:D7D53_05565 or myl:C3E77_01360

16. RXN-6182, EC 5.3.1.9
   6-O-phosphonato-alpha-D-glucopyranose <-> 6-O-phosphonato-beta-D-fructofuranose  (cytosol)
   Genes: std:SPPN_10515

17. 6-phosphofructokinase, EC 2.7.1.11
   6-O-phosphonato-beta-D-fructofuranose + ATP <-> 1,6-di-O-phosphonato-beta-D-fructofuranose + ADP + H+  (cytosol)
   Genes: spn:SP_0896

18. 1,6-Diphosphofructose aldolase, EC 4.1.2.13
   1,6-di-O-phosphonato-beta-D-fructofuranose <-> Glycerone-phosphate + Glyceraldehyde3-phosphate  (cytosol)
   Genes: std:SPPN_03200

19. Triosephosphate Isomerase, EC 5.3.1.1
   Glyceraldehyde3-phosphate <-> Glycerone-phosphate  (cytosol)
   Genes: snt:SPT_1514

20. 3-phosphoglyceraldehyde dehydrogenase, EC 1.2.1.12, 1.2.1.59
   NAD + Phosphate + Glyceraldehyde3-phosphate <-> NADH + H+ + 1,3-Bisphospho-D-glycerate  (cytosol)
   Genes: sjj:SPJ_2020

21. 3-PGK, EC 2.7.2.3
   ATP + 3-Phosphoglycerate <-> ADP + 1,3-Bisphospho-D-glycerate  (cytosol)
   Genes: dsd:GD606_04755 or spw:SPCG_0477

22. ALCOHOL-DEHYDROG-RXN, EC 1.1.1.1, 1.1.1.71
   Ethanol + NAD <-> NADH + H+ + Acetaldehyde  (cytosol)
   Genes: sor:SOR_0187 or std:SPPN_10495 or snb:SP670_0357 or ste:STER_0949

23. 2-Phospho-D-glycerate 2,3-phosphomutase, EC 5.4.2.1, 5.4.2.11, 5.4.2.12
   3-Phosphoglycerate <-> 2-Phospho-D-glycerate  (cytosol)
   Genes: vbc:C5Q97_16525 or spn:SP_1655

24. 14-3-2-protein, EC 4.2.1.11
   2-Phospho-D-glycerate <-> H2O + Phosphoenolpyruvate  (cytosol)
   Genes: spn:SP_1128

Subsystem: Glycolysis / Gluconeogenesis